One subsystem of AGORA2 Salmonella enterica subsp enterica serovar Agona str 26 F 98, a genome-scale metabolic model of Salmonella enterica subsp enterica serovar Agona str 26 F 98, version 2.01: 13 reactions and 13 genes.

reaction | equation | compartment | EC | gene rule | PMID
adenylsuccinate lyase | N6-(1,2-Dicarboxyethyl)-AMP <-> AMP + Fumarate | cytosol | 4.3.2.2 | (SA26_RS10505 or WP_000423763.1) or (SA26_RS10505 or WP_000423763.1) | -
adenylosuccinate lyase | (S)-2-[5-Amino-1-(5-phospho-D-ribosyl)imidazole-4-carboxamido]succinate <-> 5-Amino-1-(5-Phospho-D-ribosyl)imidazole-4-carboxamide + Fumarate | cytosol | 4.3.2.2 | (SA26_RS10505 or WP_000423763.1) or (SA26_RS10505 or WP_000423763.1) | -
Phosphoribosylaminoimidazolecarboxamide Formyltransferase | 10-Formyltetrahydrofolate + 5-Amino-1-(5-Phospho-D-ribosyl)imidazole-4-carboxamide <-> 5-Formamido-1-(5-phospho-D-ribosyl)imidazole-4-carboxamide + 5,6,7,8-Tetrahydrofolate | cytosol | 2.1.2.3 | 1265681.3.4134_12.peg | -
IMP Cyclohydrolase | H2O + IMP <-> 5-Formamido-1-(5-phospho-D-ribosyl)imidazole-4-carboxamide | cytosol | 2.1.2.3, 3.5.4.10 | 1265681.3.4134_12.peg | -
Glutamine Phosphoribosyldiphosphate Amidotransferase | L-glutamine + H2O + 5-Phospho-alpha-D-ribose 1-diphosphate -> L-glutamate + Diphosphate + 5-Phospho-beta-D-ribosylamine | cytosol | 2.4.2.14 | 1265681.3.3741.peg | -
phosphoribosylglycinamide synthetase | ATP + Glycine + 5-Phospho-beta-D-ribosylamine -> ADP + N1-(5-Phospho-D-ribosyl)glycinamide + H+ + phosphate | cytosol | 6.3.4.13 | 1265681.3.4133.peg | -
phosphoribosylglycinamide formyltransferase, irreversible | 10-Formyltetrahydrofolate + N1-(5-Phospho-D-ribosyl)glycinamide -> N2-Formyl-N1-(5-phospho-D-ribosyl)glycinamide + H+ + 5,6,7,8-Tetrahydrofolate | cytosol | 2.1.2.2 | 1265681.3.222_3.peg | -
Phosphoribosylformylglycinamidine Synthase | ATP + N2-Formyl-N1-(5-phospho-D-ribosyl)glycinamide + L-glutamine + H2O -> ADP + 2-(Formamido)-N1-(5-phospho-D-ribosyl)acetamidine + L-glutamate + H+ + phosphate | cytosol | 6.3.5.3 | 1265681.3.159_5_6.peg or 1265681.3.159_5_6.peg | -
phosphoribosylaminoimidazole synthase | ATP + 2-(Formamido)-N1-(5-phospho-D-ribosyl)acetamidine -> ADP + 5-amino-1-(5-phospho-D-ribosyl)imidazole + 2 H+ + phosphate | cytosol | 6.3.3.1 | 1265681.3.221_8.peg | -
Phosphoribosylaminoimidazole carboxylase | 5-amino-1-(5-phospho-D-ribosyl)imidazole + ATP + Bicarbonate -> 5-amino-1-(5-phospho-D-ribosyl)imidazole-4-carboxylate + ADP + H+ + phosphate | cytosol | 4.1.1.21 | 1265681.3.1498_15.peg | -
phosphoribosylaminoimidazolesuccinocarboxamide synthase | 5-amino-1-(5-phospho-D-ribosyl)imidazole-4-carboxylate + L-aspartate + ATP -> (S)-2-[5-Amino-1-(5-phospho-D-ribosyl)imidazole-4-carboxamido]succinate + ADP + H+ + phosphate | cytosol | 6.3.2.6 | 1265681.3.205_10.peg | -
GAR transformylase-T | ATP + Formate + N1-(5-Phospho-D-ribosyl)glycinamide -> ADP + N2-Formyl-N1-(5-phospho-D-ribosyl)glycinamide + H+ + phosphate | cytosol | 2.1.2.- | WP_000173431.1 or SA26_RS09255 | -
Insosine Kinase | ATP + Inosine -> ADP + H+ + IMP | cytosol | 2.7.1.73 | SA26_RS13945 | -

Subsystem: Purine synthesis